methyl ketone biosynthesis (engineered) in an organism or community that the file does not name
Subsystem of BPE_RA11 (Devlin-Moyer/macaw), a genome-scale metabolic model of an organism or community that the file does not name. It holds 3 reactions and 2 genes.

- oxygen + Saturated-Fatty-Acyl-CoA -> hydrogen peroxide + trans-2,3-dehydroacyl-CoA in the system. acyl-CoA oxidase;acyl-coenzyme A oxidase;fatty-acyl coenzyme A oxidase;fatty acyl-CoA oxidase;acyl coA oxidase;branched chain fatty acyl-CoA oxidase (EC 1.3.3.6), encoded by BP1537.
- trans-2,3-dehydroacyl-CoA + H2O -> (3S)-3-hydroxyacyl-CoA in the system. (3S)-3-hydroxyacyl-CoA hydro-lyase;Enoyl-CoA hydratase, mitochondrial;enoyl-CoA hydratase;2-enoyl-CoA hydratase (EC 4.2.1.17), encoded by BP0669.
- (3S)-3-hydroxyacyl-CoA + NAD+ -> 3-KETOACYL-COA + NADH + H+ in the system. 3-hydroxyacyl-CoA dehydrogenase;(S)-3-hydroxyacyl-CoA:NAD+ oxidoreductase;3-hydroxyacyl-CoA dehydrogenase type-2;3S-hydroxyacyl-CoA dehydrogenase;Hydroxyacyl-coenzyme A dehydrogenase, mitochondrial (EC 1.1.1.35), encoded by BP0669.